Lactobacillus reuteri strain 105p (Tjmoutinho/Lactobacillus): Phenylalanine metabolism
Organism: Limosilactobacillus reuteri
5 reactions and 4 genes.
The model file names no subsystems; reactions are grouped by the subsystem or pathway that their identifiers have in BiGG, VMH, KEGG or MetaCyc, so a group may be only a fragment of its pathway.

1. 2-phenylacetamide amidohydrolase, EC 3.5.1.4
   H2O + H+ + 2-Phenylacetamide ⇌ NH3 + PACT  (cytosol)
   Genes: 1598_._335_._peg_._516

2. acetaldehyde:NAD+ oxidoreductase (CoA-acetylating), EC 1.2.1.10
   NAD + CoA + Acetaldehyde ⇌ NADH + Acetyl-CoA + H+  (cytosol)
   Genes: 1598_._335_._peg_._491

3. 2-Hydroxy-6-oxonona-2,4-diene-1,9-dioate succinylhydrolase, EC 3.7.1.-, 3.7.1.14
   H2O + 2-Hydroxy-6-oxonona-2,4-diene-1,9-dioate → Succinate + H+ + Oxopent-4-enoate  (cytosol)
   Genes: 1598_._335_._peg_._1301

4. 2-hydroxy-6-ketononotrienedioate hydrolase, EC 3.7.1.-, 3.7.1.14
   H2O + 2-Hydroxy-6-ketononatrienedioate → H+ + Fumarate + Oxopent-4-enoate  (cytosol)
   Genes: 1598_._335_._peg_._1301

5. (S)-3-hydroxyacyl-CoA:NAD+ oxidoreductase, EC 1.1.1.157, 1.1.1.35
   NAD + 4 H+ + (3S)-3-Hydroxyadipyl-CoA ⇌ NADH + 3-Oxoadipyl-CoA  (cytosol)
   Genes: 1598_._335_._peg_._1582 or 1598_._335_._peg_._1582

Genes: 1598_._335_._peg_._516, 1598_._335_._peg_._491, 1598_._335_._peg_._1301, 1598_._335_._peg_._1582